Cardiolipin Biosynthesis CL(18:2(9Z,12Z)/22:5(4Z,7Z,10Z,13Z,16Z)/20:4(5Z,8Z,11Z,14Z)/18:4(6Z,9Z,12Z,15Z)) (SMP0659160)

Organism: Rattus norvegicus
Category: Metabolite Pathway / Metabolic

Description:
Cardiolipin (CL) is an important component of the inner mitochondrial membrane where it constitutes about 20% of the total lipid composition. It is essential for the optimal function of numerous enzymes that are involved in mitochondrial energy metabolism (Wikipedia). Cardiolipin biosynthesis occurs mainly in the mitochondria, but there also exists an alternative synthesis route for CDP-diacylglycerol that takes place in the endoplasmic reticulum. This second route may supplement this pathway. All membrane-localized enzymes are coloured dark green in the image. First, dihydroxyacetone phosphate (or glycerone phosphate) from glycolysis is used by the cytosolic enzyme glycerol-3-phosphate dehydrogenase [NAD(+)] to synthesize sn-glycerol 3-phosphate. Second, the mitochondrial outer membrane enzyme glycerol-3-phosphate acyltransferase esterifies an acyl-group to the sn-1 position of sn-glycerol 3-phosphate to form 1-acyl-sn-glycerol 3-phosphate (lysophosphatidic acid or LPA). Third, the enzyme 1-acyl-sn-glycerol-3-phosphate acyltransferase converts LPA into phosphatidic acid (PA or 1,2-diacyl-sn-glycerol 3-phosphate) by esterifying an acyl-group to the sn-2 position of the glycerol backbone. PA is then transferred to the inner mitochondrial membrane to continue cardiolipin synthesis. Fourth, magnesium-dependent phosphatidate cytidylyltransferase catalyzes the conversion of PA into CDP-diacylglycerol. Fifth, CDP-diacylglycerol--glycerol-3-phosphate 3-phosphatidyltransferase synthesizes phosphatidylglycerophosphate (PGP). Sixth, phosphatidylglycerophosphatase and protein-tyrosine phosphatase dephosphorylates PGP to form phosphatidylglycerol (PG). Last, cardiolipin synthase catalyzes the synthesis of cardiolipin by transferring a phosphatidyl group from a second CDP-diacylglycerol to PG. It requires a divalent metal cation cofactor.

References:
PMID 15057822, PMID 22673903, PMID 15489334, PMID 15632090